Lactobacillus plantarum strain CLP0611 (Tjmoutinho/Lactobacillus): Tryptophan metabolism
Organism: Lactiplantibacillus plantarum
3 reactions and 2 genes.
The model file names no subsystems; reactions are grouped by the subsystem or pathway that their identifiers have in BiGG, VMH, KEGG or MetaCyc, so a group may be only a fragment of its pathway.

- H2O + NADP + 5-(2'-Formylethyl)-4,6-dihydroxypicolinate ⇌ NADPH + 2 H+ + 5-(2'-Carboxyethyl)-4,6-dihydroxypicolinate in the cytosol. rxn03366 (EC 1.2.1.-), encoded by 1590_._386_._peg_._2217.
- H2O + NAD + 5-(2'-Formylethyl)-4,6-dihydroxypicolinate ⇌ NADH + 2 H+ + 5-(2'-Carboxyethyl)-4,6-dihydroxypicolinate in the cytosol. rxn03365 (EC 1.2.1.-), encoded by 1590_._386_._peg_._2217.
- H2O + Indole-3-acetamide → NH3 + Indoleacetate in the cytosol. Indole-3-acetamide amidohydrolase (EC 3.5.1.4), encoded by 1590_._386_._peg_._376.